Histidine biosynthesis, PRPP => histidine in an organism or community that the file does not name
Subsystem of kegg_model (ArnaudBelcour/kegg2bipartitegraph), a genome-scale metabolic model of an organism or community that the file does not name. It holds 10 reactions and 19 genes.

1. 5-amino-2-oxopentanoate:2-oxoglutarate aminotransferase
   L-Histidinol phosphate + 2-Oxoglutarate -> 3-(Imidazol-4-yl)-2-oxopropyl phosphate + L-Glutamate  (cytosol)
   Genes: K00817

2. 1-(5-phospho-D-ribosyl)-ATP:diphosphate phospho-alpha-D-ribosyl-transferase
   1-(5-Phospho-D-ribosyl)-ATP + Diphosphate -> ATP + 5-Phospho-alpha-D-ribose 1-diphosphate  (cytosol)
   Genes: K00765 or K02502

3. L-histidinol-phosphate phosphohydrolase
   L-Histidinol phosphate + H2O -> L-Histidinol + Orthophosphate  (cytosol)
   Genes: K01089 or K04486 or K05602 or K18649 or K28842

4. L-histidinol:NAD+ oxidoreductase
   L-Histidinol + NAD+ -> L-Histidinal + NADH + H+  (cytosol)
   Genes: K00013 or K14152

5. L-histidinal:NAD+ oxidoreductase
   L-Histidinal + H2O + NAD+ -> L-Histidine + NADH + H+  (cytosol)
   Genes: K00013 or K14152

6. phosphoribosyl-ATP pyrophosphohydrolase
   1-(5-Phospho-D-ribosyl)-ATP + H2O -> Phosphoribosyl-AMP + Diphosphate  (cytosol)
   Genes: K01523 or K11755 or K14152

7. 1-(5-phospho-D-ribosyl)-AMP 1,6-hydrolase
   Phosphoribosyl-AMP + H2O -> 5-(5-Phospho-D-ribosylaminoformimino)-1-(5-phosphoribosyl)-imidazole-4-carboxamide  (cytosol)
   Genes: K01496 or K11755 or K14152

8. N-(5'-phospho-D-ribosylformimino)-5-amino-1- (5''-phospho-D-ribosyl)-4-imidazolecarboxamide ketol-isomerase;
   5-(5-Phospho-D-ribosylaminoformimino)-1-(5-phosphoribosyl)-imidazole-4-carboxamide -> N-(5'-Phospho-D-1'-ribulosylformimino)-5-amino-1-(5''-phospho-D-ribosyl)-4-imidazolecarboxamide  (cytosol)
   Genes: K01814 or K24017

9. 5-[(5-phospho-1-deoxy-D-ribulos-1-ylamino)methylideneamino]-1-(5-phospho-beta-D-ribosyl)imidazole-4-carboxamide D-erythro-1-(imidazol-4-yl)glycerol 3-phosphate-lyase (L-glutamine-hydrolysing; 5-amino-1-(5-phospho-beta-D-ribosyl)imidazole-4-carboxamide-forming)
   N-(5'-Phospho-D-1'-ribulosylformimino)-5-amino-1-(5''-phospho-D-ribosyl)-4-imidazolecarboxamide + L-Glutamine -> D-erythro-1-(Imidazol-4-yl)glycerol 3-phosphate + 1-(5'-Phosphoribosyl)-5-amino-4-imidazolecarboxamide + L-Glutamate  (cytosol)
   Genes: K01663 or K02500 or K02501

10. D-erythro-1-(imidazol-4-yl)glycerol 3-phosphate hydro-lyase
   D-erythro-1-(Imidazol-4-yl)glycerol 3-phosphate -> 3-(Imidazol-4-yl)-2-oxopropyl phosphate + H2O  (cytosol)
   Genes: K01089 or K01693

Genes: K00817, K00765, K02502, K01814, K24017, K01496, K11755, K14152, K01089, K04486, K05602, K18649, K28842, K00013, K01693, K01663, K02500, K02501, K01523